Metabolism of xenobiotics by cytochrome P450 in Trichormus variabilis ATCC 29413
Subsystem of Anabaena_variabilis_ATCC_29413_net_KBase_model (jackmeersman/ComputationalBiologyResearch), a genome-scale metabolic model of Trichormus variabilis ATCC 29413. It holds 19 reactions and 2 genes.
The model file names no subsystems; reactions are grouped by the subsystem or pathway that their identifiers have in BiGG, VMH, KEGG or MetaCyc, so a group may be only a fragment of its pathway.

- GSH + 2,2-Dichlorooxirane <-> H+ + Cl- + 2-(S-Glutathionyl)acetyl chloride in the cytosol_0. 1 1 dichloroethylene epoxide glutathione S chloroepoxyethyltransferase 2 S glutathionylacetyl chloride forming (EC 2.5.1.18), encoded by kb|g.472.peg.2222.
- GSH + Chloroacetyl chloride <-> H+ + Cl- + S-(2-Chloroacetyl)glutathione in the cytosol_0. chloroacetyl chloride glutathione S chloroacetyltransferase (EC 2.5.1.18), encoded by kb|g.472.peg.2222.
- GSH + 2-(S-Glutathionyl)acetyl chloride <-> H+ + Cl- + 2-(S-Glutathionyl)acetyl glutathione in the cytosol_0. 2 S glutathionylacetyl chloride glutathione 2 S glutathionylacetyltransferase (EC 2.5.1.18), encoded by kb|g.472.peg.2222.
- GSH + TCE <-> H+ + Cl- + DCVG in the cytosol_0. trichloroethene glutathione S 1 2 dichlorovinyltransferase (EC 2.5.1.18), encoded by kb|g.472.peg.2222.
- GSH + (1S,2R)-Naphthalene epoxide <-> (1R)-Glutathionyl-(2R)-hydroxy-1,2-dihydronaphthalene in the cytosol_0. 1R glutathionyl 2R hydroxy 1 2 dihydronaphthalene glutathione lyase epoxide forming (EC 2.5.1.18), encoded by kb|g.472.peg.2222.
- GSH + 1-Nitronaphthalene-7,8-oxide <-> 1-Nitro-7-hydroxy-8-glutathionyl-7,8-dihydronaphthalene in the cytosol_0. 1 nitro 7 hydroxy 8 glutathionyl 7 8 dihydronaphthalene glutathione lyase epoxide forming (EC 2.5.1.18), encoded by kb|g.472.peg.2222.
- GSH + 1,2-Dibromoethane <-> H+ + 2 HBr + Glutathione episulfonium ion in the cytosol_0. 1 2 dibromoethane glutathione ethylenetransferase episulfonium forming (EC 2.5.1.18), encoded by kb|g.472.peg.2222.
- GSH + 2-Bromoacetaldehyde <-> H+ + HBr + S-(Formylmethyl)glutathione in the cytosol_0. 2 bromoacetaldehyde glutathione S formylmethyltransferase (EC 2.5.1.18), encoded by kb|g.472.peg.2222.
- GSH + 1-Nitronaphthalene-7,8-oxide <-> 1-Nitro-7-glutathionyl-8-hydroxy-7,8-dihydronaphthalene in the cytosol_0. 1 nitro 7 glutathionyl 8 hydroxy 7 8 dihydronaphthalene glutathione lyase epoxide forming (EC 2.5.1.18), encoded by kb|g.472.peg.2222.
- GSH + (1R,2S)-Naphthalene epoxide <-> (1R)-Hydroxy-(2R)-glutathionyl-1,2-dihydronaphthalene in the cytosol_0. 1R hydroxy 2R glutathionyl 1 2 dihydronaphthalene glutathione lyase epoxide forming (EC 2.5.1.18), encoded by kb|g.472.peg.2222.
- GSH + 1-Nitronaphthalene-5,6-oxide <-> 1-Nitro-5-hydroxy-6-glutathionyl-5,6-dihydronaphthalene in the cytosol_0. 1 nitro 5 hydroxy 6 glutathionyl 5 6 dihydronaphthalene glutathione lyase epoxide forming (EC 2.5.1.18), encoded by kb|g.472.peg.2222.
- GSH + 2,2-Dichloroacetaldehyde <-> S-(2,2-Dichloro-1-hydroxy)ethyl glutathione in the cytosol_0. S 2 2 dichloro 1 hydroxyethyl glutathione 2 2 dichloroacetaldehyde lyase glutathione forming (EC 2.5.1.18), encoded by kb|g.472.peg.2222.
- GSH + 1-Nitronaphthalene-5,6-oxide <-> 1-Nitro-5-glutathionyl-6-hydroxy-5,6-dihydronaphthalene in the cytosol_0. 1 nitro 5 glutathionyl 6 hydroxy 5 6 dihydronaphthalene glutathione lyase epoxide forming (EC 2.5.1.18), encoded by kb|g.472.peg.2222.
- GSH + Bromobenzene-3,4-oxide <-> 3,4-Dihydro-3-hydroxy-4-S-glutathionyl bromobenzene in the cytosol_0. 3 4 dihydro 3 hydroxy 4 S glutathionyl bromobenzene glutathione lyase epoxide forming (EC 2.5.1.18), encoded by kb|g.472.peg.2222.
- GSH + (1S,2R)-Naphthalene epoxide <-> (1S)-Hydroxy-(2S)-glutathionyl-1,2-dihydronaphthalene in the cytosol_0. 1S hydroxy 2S glutathionyl 1 2 dihydronaphthalene glutathione lyase epoxide forming (EC 2.5.1.18), encoded by kb|g.472.peg.2222.
- NADH + H+ + Chloral hydrate <-> H2O + NAD + Trichloroethanol in the cytosol_0. Trichloroethanol:NAD+ oxidoreductase (EC 1.1.1.1), encoded by kb|g.472.peg.3968.
- GSH + Benzo[a]pyrene-7,8-diol <-> H2O + 7,8-Dihydro-7-hydroxy-8-S-glutathionyl-benzo[a]pyrene in the cytosol_0. 7 8 dihydro 7 hydroxy 8 S glutathionyl benzoapyrene hydrolase (EC 2.5.1.18), encoded by kb|g.472.peg.2222.
- GSH + Bromobenzene-2,3-oxide <-> 2,3-Dihydro-2-S-glutathionyl-3-hydroxy bromobenzene in the cytosol_0. 2 3 dihydro 2 S glutathionyl 3 hydroxy bromobenzene glutathione lyase epoxide forming (EC 2.5.1.18), encoded by kb|g.472.peg.2222.
- GSH + Benzo[a]pyrene-4,5-oxide <-> 4,5-Dihydro-4-hydroxy-5-S-glutathionyl-benzo[a]pyrene in the cytosol_0. 4 5 dihydro 4 hydroxy 5 S glutathionyl benzoapyrene glutathione lyase epoxide forming (EC 2.5.1.18), encoded by kb|g.472.peg.2222.